Lactobacillus plantarum strain MHO2.5 (Tjmoutinho/Lactobacillus): Pentose phosphate pathway
Organism: Lactiplantibacillus plantarum
14 reactions and 19 genes.
The model file names no subsystems; reactions are grouped by the subsystem or pathway that their identifiers have in BiGG, VMH, KEGG or MetaCyc, so a group may be only a fragment of its pathway.

1. ATP:D-ribose 5-phosphotransferase (rxn00772_c), EC 2.7.1.15
   ATP + D-Ribose <=> ADP + H+ + ribose-5-phosphate  (cytosol)
   Genes: 1590_._337_._peg_._1443 or 1590_._337_._peg_._2379

2. ATP:D-ribose-5-phosphate diphosphotransferase (rxn00770_c), EC 2.7.6.1
   ATP + ribose-5-phosphate <=> AMP + H+ + PRPP  (cytosol)
   Genes: 1590_._337_._peg_._3248 or 1590_._337_._peg_._532

3. Sedoheptulose-7-phosphate:D-glyceraldehyde-3-phosphate glycolaldehyde transferase (rxn01200_c), EC 2.2.1.1
   Glyceraldehyde3-phosphate + Sedoheptulose7-phosphate <=> ribose-5-phosphate + D-Xylulose5-phosphate  (cytosol)
   Genes: 1590_._337_._peg_._1337 or 1590_._337_._peg_._1918

4. D-Ribose 1,5-phosphomutase (rxn00778_c), EC 5.4.2.2, 5.4.2.7
   Ribose 1-phosphate <=> ribose-5-phosphate  (cytosol)
   Genes: 1590_._337_._peg_._1495 or 1590_._337_._peg_._1553

5. D-Ribulose-5-phosphate 3-epimerase (rxn01116_c), EC 5.1.3.1
   D-Ribulose5-phosphate <=> D-Xylulose5-phosphate  (cytosol)
   Genes: 1590_._337_._peg_._65

6. D-Xylulose 5-phosphate D-glyceraldehyde-3-phosphate-lyase (adding phosphate; acetyl-phosphate-forming) (rxn01187_c), EC 4.1.2.22, 4.1.2.9
   Phosphate + D-Xylulose5-phosphate => H2O + Glyceraldehyde3-phosphate + Acetylphosphate  (cytosol)
   Genes: 1590_._337_._peg_._1349 or 1590_._337_._peg_._3013

7. 2-dehydro-3-deoxy-D-gluconate-6-phosphate D-glyceraldehyde-3-phosphate-lyase (rxn03884_c), EC 4.1.2.-, 4.1.2.14
   2-Keto-3-deoxy-6-phosphogluconate <=> Pyruvate + Glyceraldehyde3-phosphate  (cytosol)
   Genes: 1590_._337_._peg_._653 and 1590_._337_._peg_._653

8. sedoheptulose-7-phosphate:D-glyceraldehyde-3-phosphate glyceronetransferase (rxn01333_c), EC 2.2.1.2
   Glyceraldehyde3-phosphate + Sedoheptulose7-phosphate <=> D-fructose-6-phosphate + D-Erythrose4-phosphate  (cytosol)
   Genes: 1590_._337_._peg_._1338

9. ATP:2-dehydro-3-deoxy-D-gluconate 6-phosphotransferase (rxn01123_c), EC 2.7.1.178, 2.7.1.45
   ATP + 2-keto-3-deoxygluconate <=> ADP + H+ + 2-Keto-3-deoxy-6-phosphogluconate  (cytosol)
   Genes: 1590_._337_._peg_._1595

10. Deoxyribokinase (rxn01987_c), EC 2.7.1.15
   ADP + H+ + deoxyribose-5-phosphate <=> ATP + Thyminose  (cytosol)
   Genes: 1590_._337_._peg_._1443 or 1590_._337_._peg_._2379

11. ATP:D-Gluconate 6-phosphotransferase (rxn01275_c), EC 2.7.1.12
   ATP + GLCN <=> ADP + H+ + 6-Phospho-D-gluconate  (cytosol)
   Genes: 1590_._337_._peg_._2038 or 1590_._337_._peg_._2038

12. 6-Phospho-D-gluconate:NADP+ 2-oxidoreductase (decarboxylating) (rxn01115_c), EC 1.1.1.351, 1.1.1.44
   NADP + 6-Phospho-D-gluconate => NADPH + CO2 + D-Ribulose5-phosphate  (cytosol)
   Genes: 1590_._337_._peg_._2039 or 1590_._337_._peg_._866

13. beta-D-Glucose-6-phosphate:NADP+ 1-oxoreductase (rxn01975_c), EC 1.1.1.49
   NADP + beta-D-Glucose 6-phosphate <=> NADPH + H+ + 6-phospho-D-glucono-1-5-lactone  (cytosol)
   Genes: 1590_._337_._peg_._3032

14. 6-Phospho-D-glucono-1,5-lactone lactonohydrolase (rxn01476_c), EC 3.1.1.31
   H2O + 6-phospho-D-glucono-1-5-lactone => H+ + 6-Phospho-D-gluconate  (cytosol)
   Genes: 1590_._337_._peg_._1109

Genes: 1590_._337_._peg_._653, 1590_._337_._peg_._1443, 1590_._337_._peg_._2379, 1590_._337_._peg_._1595, 1590_._337_._peg_._65, 1590_._337_._peg_._1109, 1590_._337_._peg_._1338, 1590_._337_._peg_._3248, 1590_._337_._peg_._532, 1590_._337_._peg_._2039, 1590_._337_._peg_._866, 1590_._337_._peg_._1349, 1590_._337_._peg_._3013, 1590_._337_._peg_._1337, 1590_._337_._peg_._1918, 1590_._337_._peg_._2038, 1590_._337_._peg_._3032, 1590_._337_._peg_._1495, 1590_._337_._peg_._1553